Membrane bioenergetics in an organism or community that the file does not name
Subsystem of SRR9274601.asm1 (Gibbons-Lab/2021_microbiome_course_data), a genome-scale metabolic model of an organism or community that the file does not name. It holds 4 reactions and 5 genes.
The model file names no subsystems; reactions are grouped by the subsystem or pathway that their identifiers have in BiGG, VMH, KEGG or MetaCyc, so a group may be only a fragment of its pathway.

reaction | equation | compartment | EC | gene rule | PMID
FMN reductase  NADPH dependent | FMN C17H19N4O9P + H+ + NADPH → Flavin mononucleotide reduced C17H21N4O9P + NADP+ | cytosol | - | k141_43_57 | -
Menaquinol oxidase  71 protons | 2 H+ [cytosol] + Menaquinol 7 [cytosol] + 0.5 O2 [cytosol] → H2O [cytosol] + 2 H+ [extracellular space] + Menaquinone 7 [cytosol] | several | - | k141_246_12 or (k141_246_12 and k141_255_65) | -
NADH dehydrogenase  Menaquinone 7  no proton | H+ + Menaquinone 7 + NADH → Menaquinol 7 + NAD+ | cytosol | - | k141_203_8 | -
Nitrate reductase | 2 H+ [cytosol] + Menaquinol 7 [cytosol] + Nitrate [cytosol] → H2O [cytosol] + 2 H+ [extracellular space] + Menaquinone 7 [cytosol] + Nitrite [cytosol] | several | - | k141_255_104 | -